Cysteine and methionine metabolism in Lacticaseibacillus rhamnosus
Subsystem of Lactobacillus_rhamnosus (ChildrenGutMicrobialGEMs), a genome-scale metabolic model of Lacticaseibacillus rhamnosus. It holds 10 reactions.

1. S-Adenosyl-L-homocysteine homocysteinylribohydrolase, EC 3.2.2.9
   H2O + S-Adenosyl-homocysteine ⇌ Adenine + S-Ribosylhomocysteine  (cyrosol)

2. Methylthioadenosine methylthioribohydrolase, EC 3.2.2.16
   H2O + 5-Methylthioadenosine ⇌ Adenine + 5-Methylthio-D-ribose  (cyrosol)

3. Succinyl-CoA:L-homoserine O-succinyltransferase, EC 2.3.1.46
   L-Homoserine + Succinyl-CoA → CoA + O-Succinyl-L-homoserine  (cyrosol)

4. 2-keto-4-methylthiobutyrate transamination, EC 2.6.1.5
   L-Glutamate + 4-methylthio 2-oxobutyrate ⇌ L-Methionine + 2-Oxoglutarate  (cyrosol)

5. 5-Methyltetrahydropteroyltri-L-glutamate:L-homocysteine, EC 2.1.1.14
   Homocysteine + 5-Methyltetrahydropteroyltri-L-glutamate ⇌ L-Methionine + Tetrahydropteroyltri-L-glutamate  (cyrosol)

6. ATP:L-methione S-adenosyltransferase, EC 2.5.1.6
   ATP + L-Methionine + H2O → PPi + Phosphate + S-Adenosyl-L-methionine  (cyrosol)

7. L-methionine:oxidized-thioredoxin S-oxidoreductase, EC 1.8.4.13
   L-Methionine + H2O + trdox ⇌ trdrd + L-Methionine S-oxide  (cyrosol)

8. S-Adenosyl-L-homocysteine hydrolase, EC 3.3.1.1
   H2O + S-Adenosyl-homocysteine → Homocysteine + Adenosine  (cyrosol)
   Genes: unknown gene

9. O3-Acetyl-L-serine acetate-lyase (adding hydrogen sulfide), EC 2.5.1.47
   H2S + O-Acetyl-L-serine → H+ + Acetate + L-Cysteine  (cyrosol)

10. L-Cysteine L-homocysteine-lyase (deaminating), EC 4.1.99.1
   H2O + L-Cysteine → Pyruvate + H2S + NH3  (cyrosol)